# Terpenoid backbone biosynthesis - Campylobacter lari NCTC 11845
KEGG pathway cln00900
Organism: Campylobacter lari NCTC 11845 (Prokaryotes > Bacteria > Campylobacterota > Campylobacter)
Derived from the reference map by orthology, which does not show that the pathway is active here.
Class: Metabolism > Metabolism of terpenoids and polyketides

Terpenoids, also known as isoprenoids, are a large class of natural products consisting of isoprene (C5) units. There are two biosynthetic pathways, the mevalonate pathway and the non-mevalonate pathway or the MEP/DOXP pathway, for the terpenoid building blocks: isopentenyl diphosphate (IPP) and dimethylallyl diphosphate (DMAPP). The action of prenyltransferases then generates higher-order building blocks: geranyl diphosphate (GPP), farsenyl diphosphate (FPP), and geranylgeranyl diphosphate (GGPP), which are the precursors of monoterpenoids (C10), sesquiterpenoids (C15), and diterpenoids (C20), respectively. Condensation of these building blocks gives rise to the precursors of sterols (C30) and carotenoids (C40). The MEP/DOXP pathway is absent in higher animals and fungi, but in green plants the MEP/DOXP and mevalonate pathways co-exist in separate cellular compartments. The MEP/DOXP pathway, operating in the plastids, is responsible for the formation of essential oil monoterpenes and linalyl acetate, some sesquiterpenes, diterpenes, and carotenoids and phytol. The mevalonate pathway, operating in the cytosol, gives rise to triterpenes, sterols, and most sesquiterpenes.

## C5 isoprenoid biosynthesis, non-mevalonate pathway (module M00096, partly present)
1) D-Glyceraldehyde 3-phosphate + Pyruvate <=> 1-Deoxy-D-xylulose 5-phosphate. Pyruvate + D-Glyceraldehyde 3-phosphate <=> 1-Deoxy-D-xylulose 5-phosphate + CO2 (R05636, EC 2.2.1.7). Catalysed by 1-deoxy-D-xylulose-5-phosphate synthase: dxs (UPTC3659_1564).
2) 1-Deoxy-D-xylulose 5-phosphate => 2-C-Methyl-D-erythritol 4-phosphate. 2-C-Methyl-D-erythritol 4-phosphate + NADP+ <=> 1-Deoxy-D-xylulose 5-phosphate + NADPH + H+ (R05688, EC 1.1.1.267). Catalysed by 1-deoxy-D-xylulose-5-phosphate reductoisomerase: dxr (UPTC3659_1746).
3) 2-C-Methyl-D-erythritol 4-phosphate => 4-(Cytidine 5'-diphospho)-2-C-methyl-D-erythritol. 2-C-Methyl-D-erythritol 4-phosphate + CTP <=> 4-(Cytidine 5'-diphospho)-2-C-methyl-D-erythritol + Diphosphate (R05633, EC 2.7.7.60). Catalysed by 2-C-methyl-D-erythritol 4-phosphate cytidylyltransferase / 2-C-methyl-D-erythritol 2,4-cyclodiphosphate synthase: ispDF (UPTC3659_0264).
4) 4-(Cytidine 5'-diphospho)-2-C-methyl-D-erythritol => 2-Phospho-4-(cytidine 5'-diphospho)-2-C-methyl-D-erythritol. 4-(Cytidine 5'-diphospho)-2-C-methyl-D-erythritol + ATP <=> 2-Phospho-4-(cytidine 5'-diphospho)-2-C-methyl-D-erythritol + ADP (R05634, EC 2.7.1.148). Catalysed by 4-diphosphocytidyl-2-C-methyl-D-erythritol kinase: ispE (UPTC3659_1271).
5) 2-Phospho-4-(cytidine 5'-diphospho)-2-C-methyl-D-erythritol => 2-C-Methyl-D-erythritol 2,4-cyclodiphosphate. 2-Phospho-4-(cytidine 5'-diphospho)-2-C-methyl-D-erythritol <=> 2-C-Methyl-D-erythritol 2,4-cyclodiphosphate + CMP (R05637, EC 4.6.1.12). Catalysed by 2-C-methyl-D-erythritol 4-phosphate cytidylyltransferase / 2-C-methyl-D-erythritol 2,4-cyclodiphosphate synthase: ispDF.
6) 2-C-Methyl-D-erythritol 2,4-cyclodiphosphate => 1-Hydroxy-2-methyl-2-butenyl 4-diphosphate. 2-C-Methyl-D-erythritol 2,4-cyclodiphosphate + 2 Reduced ferredoxin <=> 1-Hydroxy-2-methyl-2-butenyl 4-diphosphate + H2O + 2 Oxidized ferredoxin (R08689, EC 1.17.7.1). Catalysed by (E)-4-hydroxy-3-methylbut-2-enyl-diphosphate synthase: ispG (UPTC3659_1402). Alternatively: 1-Hydroxy-2-methyl-2-butenyl 4-diphosphate + H2O + Oxidized flavodoxin <=> 2-C-Methyl-D-erythritol 2,4-cyclodiphosphate + Reduced flavodoxin (R10859, EC 1.17.7.3). Catalysed by (E)-4-hydroxy-3-methylbut-2-enyl-diphosphate synthase: ispG.
7) 1-Hydroxy-2-methyl-2-butenyl 4-diphosphate => Isopentenyl diphosphate. 1-Hydroxy-2-methyl-2-butenyl 4-diphosphate + 2 Reduced ferredoxin + 2 H+ <=> Isopentenyl diphosphate + 2 Oxidized ferredoxin + H2O (R05884, EC 1.17.7.4). Catalysed by 4-hydroxy-3-methylbut-2-en-1-yl diphosphate reductase: ispH (UPTC3659_1420).
8) Isopentenyl diphosphate <=> Dimethylallyl diphosphate. Reaction R01123. No gene is listed for this step.

## C10-C20 isoprenoid biosynthesis, bacteria (module M00364, partly present)
1) Dimethylallyl diphosphate + Isopentenyl diphosphate => Geranyl diphosphate. Dimethylallyl diphosphate + Isopentenyl diphosphate <=> Diphosphate + Geranyl diphosphate (R01658, EC 2.5.1.1). Catalysed by geranylgeranyl diphosphate synthase, type II: ispA (UPTC3659_0131).
2) Geranyl diphosphate + Isopentenyl diphosphate => trans,trans-Farnesyl diphosphate. Geranyl diphosphate + Isopentenyl diphosphate <=> Diphosphate + trans,trans-Farnesyl diphosphate (R02003, EC 2.5.1.10). Catalysed by geranylgeranyl diphosphate synthase, type II: ispA.
3) trans,trans-Farnesyl diphosphate + Isopentenyl diphosphate => Geranylgeranyl diphosphate. trans,trans-Farnesyl diphosphate + Isopentenyl diphosphate <=> Diphosphate + Geranylgeranyl diphosphate (R02061, EC 2.5.1.29). Catalysed by geranylgeranyl diphosphate synthase, type II: ispA.

## Further reactions
- trans-Anhydromevalonate 5-phosphate => Isopentenyl phosphate. trans-Anhydromevalonate 5-phosphate <=> Isopentenyl phosphate + CO2 (R12895, EC 4.1.1.126). Catalysed by flavin prenyltransferase: ubiX (UPTC3659_0859).
- 1-Hydroxy-2-methyl-2-butenyl 4-diphosphate => Dimethylallyl diphosphate. Dimethylallyl diphosphate + 2 Oxidized ferredoxin + H2O <=> 1-Hydroxy-2-methyl-2-butenyl 4-diphosphate + 2 Reduced ferredoxin + 2 H+ (R08210, EC 1.17.7.4). Catalysed by 4-hydroxy-3-methylbut-2-en-1-yl diphosphate reductase: ispH.
- trans,trans-Farnesyl diphosphate => di-trans,poly-cis-Undecaprenyl diphosphate. trans,trans-Farnesyl diphosphate + 8 Isopentenyl diphosphate <=> di-trans,poly-cis-Undecaprenyl diphosphate + 8 Diphosphate (R06447, EC 2.5.1.31). Catalysed by undecaprenyl diphosphate synthase: ispU (UPTC3659_1190).
- trans,trans-Farnesyl diphosphate => all-trans-Octaprenyl diphosphate. trans,trans-Farnesyl diphosphate + 5 Isopentenyl diphosphate <=> all-trans-Octaprenyl diphosphate + 5 Diphosphate (R09248, EC 2.5.1.90). Catalysed by octaprenyl-diphosphate synthase: ispB (UPTC3659_0888).

## Compounds on the reference map, across all species
Pyruvate; Acetyl-CoA; D-Glyceraldehyde 3-phosphate; Isopentenyl diphosphate; Dimethylallyl diphosphate; Acetoacetyl-CoA; Geranyl diphosphate; Geranylgeranyl diphosphate; (S)-3-Hydroxy-3-methylglutaryl-CoA; (R)-Mevalonate; trans,trans-Farnesyl diphosphate; (R)-5-Phosphomevalonate; (2E,6E)-Farnesol; (R)-5-Diphosphomevalonate; all-trans-Hexaprenyl diphosphate; cis-1,4-Polyisoprene; 2-trans,6-trans-Farnesal; all-trans-Nonaprenyl diphosphate; all-trans-Octaprenyl diphosphate; all-trans-Heptaprenyl diphosphate; all-trans-Pentaprenyl diphosphate; Protein C-terminal S-farnesyl-L-cysteine; di-trans,poly-cis-Undecaprenyl diphosphate; Protein C-terminal S-farnesyl-L-cysteine methyl ester; Phytyl diphosphate; ditrans,polycis-Polyprenyl diphosphate; Polyprenol; 2-C-Methyl-D-erythritol 4-phosphate; 4-(Cytidine 5'-diphospho)-2-C-methyl-D-erythritol; 2-Phospho-4-(cytidine 5'-diphospho)-2-C-methyl-D-erythritol; 1-Deoxy-D-xylulose 5-phosphate; 2-C-Methyl-D-erythritol 2,4-cyclodiphosphate; 1-Hydroxy-2-methyl-2-butenyl 4-diphosphate; Isoprene; 2-cis,6-trans-Farnesyl diphosphate; all-trans-Decaprenyl diphosphate; trans,octacis-Decaprenyl diphosphate; Farnesylcysteine; 2-cis,6-cis-Farnesyl diphosphate; tritrans,heptacis-Undecaprenyl diphosphate; trans,polycis-Polyprenyl diphosphate; S-Farnesyl protein; trans,trans-Farnesyl phosphate; Isopentenyl phosphate; (R)-Mevalonate 3-phosphate; (R)-Mevalonate 3,5-bisphosphate; trans-Anhydromevalonate 5-phosphate

## Related pathways
- Glycolysis / Gluconeogenesis; Ubiquinone and other terpenoid-quinone biosynthesis; Cysteine and methionine metabolism
